One subsystem of AGORA2 Escherichia coli 95 0183, a genome-scale metabolic model of Escherichia coli 95 0183, version 2.01: 18 reactions and 11 genes.

- L-alanyl-L-aspartate + H2O ⇌ L-alanine + L-aspartate in the cytosol. Hydrolysis of L-alanyl-L-aspartate (EC 3.4.11.23), encoded by (EC950183_RS23610 or WP_001018194.1) or EC950183_RS00480 or EC950183_RS10280 or EC950183_RS19365 or EC950183_RS23130 or (EC950183_RS29325 or EC950183_RS29320) or (EC950183_RS09630 or WP_000133587.1) or (EC950183_RS24795 or EC950183_RS29325 or EC950183_RS29320).
- L-alanyl-L-glutamine + H2O ⇌ L-alanine + L-glutamine in the cytosol. Hydrolysis of L-alanyl-L-glutamine (EC 3.4.11.23), encoded by (EC950183_RS23610 or WP_001018194.1) or EC950183_RS00480 or EC950183_RS10280 or EC950183_RS19365 or EC950183_RS23130 or (EC950183_RS29325 or EC950183_RS29320) or (EC950183_RS09630 or WP_000133587.1) or (EC950183_RS29325 or EC950183_RS29320 or EC950183_RS24795).
- L-alanyl-L-glutamate + H2O ⇌ L-alanine + L-glutamate in the cytosol. Hydrolysis of L-alanyl-L-glutamate (EC 3.4.11.23), encoded by (WP_001018194.1 or EC950183_RS23610) or EC950183_RS00480 or EC950183_RS10280 or EC950183_RS19365 or EC950183_RS23130 or (EC950183_RS29325 or EC950183_RS29320) or (EC950183_RS09630 or WP_000133587.1) or (EC950183_RS29320 or EC950183_RS29325 or EC950183_RS24795).
- L-alanylglycine + H2O ⇌ L-alanine + Glycine in the cytosol. Hydrolysis of L-alanylglycine (EC 3.4.11.23), encoded by (WP_001018194.1 or EC950183_RS23610) or EC950183_RS00480 or EC950183_RS10280 or EC950183_RS19365 or EC950183_RS23130 or (EC950183_RS29320 or EC950183_RS29325) or (WP_000133587.1 or EC950183_RS09630) or (EC950183_RS24795 or EC950183_RS29325 or EC950183_RS29320).
- L-alanyl-L-histidine + H2O ⇌ L-alanine + L-histidine in the cytosol. Hydrolysis of L-alanyl-L-histidine (EC 3.4.11.23), encoded by (EC950183_RS23610 or WP_001018194.1) or EC950183_RS00480 or EC950183_RS10280 or EC950183_RS19365 or EC950183_RS23130 or (EC950183_RS29325 or EC950183_RS29320) or (WP_000133587.1 or EC950183_RS09630) or (EC950183_RS29320 or EC950183_RS29325 or EC950183_RS24795).
- L-alanyl-L-leucine + H2O ⇌ L-alanine + L-leucine in the cytosol. Hydrolysis of L-alanyl-L-leucine (EC 3.4.11.23), encoded by (WP_001018194.1 or EC950183_RS23610) or EC950183_RS00480 or EC950183_RS10280 or EC950183_RS19365 or EC950183_RS23130 or (EC950183_RS29325 or EC950183_RS29320) or (WP_000133587.1 or EC950183_RS09630) or (EC950183_RS24795 or EC950183_RS29320 or EC950183_RS29325).
- L-alanyl-L-threonine + H2O ⇌ L-alanine + L-threonine in the cytosol. Hydrolysis of L-alanyl-L-threonine (EC 3.4.11.23), encoded by (EC950183_RS23610 or WP_001018194.1) or EC950183_RS00480 or EC950183_RS10280 or EC950183_RS19365 or EC950183_RS23130 or (EC950183_RS29325 or EC950183_RS29320) or (EC950183_RS09630 or WP_000133587.1) or (EC950183_RS24795 or EC950183_RS29325 or EC950183_RS29320).
- H2O + L-methionyl-L-alanine ⇌ L-alanine + L-methionine in the cytosol. Hydrolysis of L-methionyl-L-alanine (EC 3.4.11.23), encoded by (EC950183_RS23610 or WP_001018194.1) or EC950183_RS00480 or EC950183_RS10280 or EC950183_RS19365 or EC950183_RS23130 or (EC950183_RS29320 or EC950183_RS29325) or (WP_000133587.1 or EC950183_RS09630) or (EC950183_RS24795 or EC950183_RS29325 or EC950183_RS29320).
- Glycyl-L-methionine + H2O ⇌ Glycine + L-methionine in the cytosol. Hydrolysis of Glycyl-L-methionine (EC 3.4.11.23), encoded by (WP_001018194.1 or EC950183_RS23610) or EC950183_RS00480 or EC950183_RS10280 or EC950183_RS19365 or EC950183_RS23130 or (EC950183_RS29325 or EC950183_RS29320) or (WP_000133587.1 or EC950183_RS09630) or (EC950183_RS24795 or EC950183_RS29320 or EC950183_RS29325).
- Glycyl-L-asparagine + H2O ⇌ L-asparagine + Glycine in the cytosol. Hydrolysis of Glycyl-L-asparagine (EC 3.4.11.23), encoded by (EC950183_RS23610 or WP_001018194.1) or EC950183_RS00480 or EC950183_RS10280 or EC950183_RS19365 or EC950183_RS23130 or (EC950183_RS29325 or EC950183_RS29320) or (EC950183_RS09630 or WP_000133587.1) or (EC950183_RS24795 or EC950183_RS29325 or EC950183_RS29320).
- Glycyl-L-aspartate + H2O ⇌ L-aspartate + Glycine in the cytosol. Hydrolysis of Glycyl-L-aspartate (EC 3.4.11.23), encoded by (WP_001018194.1 or EC950183_RS23610) or EC950183_RS00480 or EC950183_RS10280 or EC950183_RS19365 or EC950183_RS23130 or (EC950183_RS29320 or EC950183_RS29325) or (EC950183_RS09630 or WP_000133587.1) or (EC950183_RS24795 or EC950183_RS29325 or EC950183_RS29320).
- Glycyl-L-glutamine + H2O ⇌ L-glutamine + Glycine in the cytosol. Hydrolysis of Glycyl-L-glutamine (EC 3.4.11.23), encoded by (WP_001018194.1 or EC950183_RS23610) or EC950183_RS00480 or EC950183_RS10280 or EC950183_RS19365 or EC950183_RS23130 or (EC950183_RS29325 or EC950183_RS29320) or (EC950183_RS09630 or WP_000133587.1) or (EC950183_RS24795 or EC950183_RS29320 or EC950183_RS29325).
- Glycyl-L-glutamate + H2O ⇌ L-glutamate + Glycine in the cytosol. Hydrolysis of Glycyl-L-glutamate (EC 3.4.11.23), encoded by (EC950183_RS23610 or WP_001018194.1) or EC950183_RS00480 or EC950183_RS10280 or EC950183_RS19365 or EC950183_RS23130 or (EC950183_RS29325 or EC950183_RS29320) or (WP_000133587.1 or EC950183_RS09630) or (EC950183_RS29325 or EC950183_RS29320 or EC950183_RS24795).
- Glycylleucine + H2O ⇌ Glycine + L-leucine in the cytosol. Hydrolysis of Glycylleucine (EC 3.4.11.2), encoded by (WP_001018194.1 or EC950183_RS23610) or EC950183_RS00480 or EC950183_RS10280 or EC950183_RS19365 or EC950183_RS23130 or (EC950183_RS29325 or EC950183_RS29320) or (EC950183_RS09630 or WP_000133587.1) or (EC950183_RS29320 or EC950183_RS29325 or EC950183_RS24795).
- Glycylphenylalanine + H2O ⇌ Glycine + L-phenylalanine in the cytosol. Hydrolysis of Glycylphenylalanine (EC 3.4.11.2), encoded by (EC950183_RS23610 or WP_001018194.1) or EC950183_RS00480 or EC950183_RS10280 or EC950183_RS19365 or EC950183_RS23130 or (EC950183_RS29320 or EC950183_RS29325) or (EC950183_RS09630 or WP_000133587.1) or (EC950183_RS24795 or EC950183_RS29320 or EC950183_RS29325).
- Glycylproline + H2O ⇌ Glycine + L-proline in the cytosol. Hydrolysis of Prolylglycine (EC 3.4.13.18), encoded by (WP_001018194.1 or EC950183_RS23610) or EC950183_RS00480 or EC950183_RS10280 or EC950183_RS19365 or EC950183_RS23130 or (EC950183_RS29320 or EC950183_RS29325) or (WP_000133587.1 or EC950183_RS09630) or (EC950183_RS24795 or EC950183_RS29325 or EC950183_RS29320).
- Glycyl-L-tyrosine + H2O ⇌ Glycine + L-tyrosine in the cytosol. Hydrolysis of Glycyl-L-tyrosine (EC 3.4.11.23), encoded by (WP_001018194.1 or EC950183_RS23610) or EC950183_RS00480 or EC950183_RS10280 or EC950183_RS19365 or EC950183_RS23130 or (EC950183_RS29320 or EC950183_RS29325) or (WP_000133587.1 or EC950183_RS09630) or (EC950183_RS29320 or EC950183_RS29325 or EC950183_RS24795).
- Gly-Cys + H2O → L-cysteine + Glycine in the cytosol. Gly-Cys aminopeptidase, encoded by (EC950183_RS23610 or WP_001018194.1) or EC950183_RS00480 or EC950183_RS10280 or EC950183_RS19365 or EC950183_RS23130 or (EC950183_RS29325 or EC950183_RS29320) or (EC950183_RS09630 or WP_000133587.1) or (EC950183_RS29320 or EC950183_RS29325 or EC950183_RS24795).

Subsystem: Peptide metabolism